AGORA 1.03 Klebsiella oxytoca KCTC 1686: Fructose and mannose metabolism
Organism: Klebsiella oxytoca KCTC 1686
18 reactions and 25 genes.

1. D-Fructose 1-Phosphate D-Glyceraldehyde-3-Phosphate-Lyase, EC 4.1.2.13
   D-Fructose 1-phosphate <=> Dihydroxyacetone phosphate + D-Glyceraldehyde  (cytosol)
   Genes: g.23273.CDS.192

2. L-fuculose 1-phosphate aldolase, EC 4.1.2.17
   L-Fuculose 1-phosphate <=> Dihydroxyacetone phosphate + (S)-lactaldehyde  (cytosol)
   Genes: g.23273.CDS.573 or g.23273.CDS.522

3. Rhamnulose-1-phosphate aldolase, EC 4.1.2.19
   L-Rhamnulose 1-phosphate <=> Dihydroxyacetone phosphate + (S)-lactaldehyde  (cytosol)
   Genes: g.23273.CDS.1735

4. Triokinase, EC 2.7.1.28
   ATP + D-Glyceraldehyde => ADP + Glyceraldehyde 3-phosphate + proton  (cytosol)
   Genes: g.23273.CDS.753 or g.23273.CDS.200 or g.23273.CDS.387

5. L-fucose isomerase, EC 5.3.1.3
   L-fucose <=> L-fuculose  (cytosol)
   Genes: g.23273.CDS.362

6. L-fuculokinase, EC 2.7.1.51
   ATP + L-fuculose => ADP + L-Fuculose 1-phosphate + proton  (cytosol)
   Genes: g.23273.CDS.681

7. Fucokinase, EC 2.7.1.52
   ATP + L-fucose => ADP + L-Fucose 1-phosphate + proton  (cytosol)
   Genes: g.23273.CDS.5208

8. Hexokinase (D-Mannose:ATP), EC 2.7.1.1, 2.7.1.7
   ATP + D-Mannose => ADP + proton + D-Mannose 6-phosphate  (cytosol)

9. Mannose-6-Phosphate Isomerase, EC 5.3.1.8
   D-Mannose 6-phosphate <=> D-Fructose 6-phosphate  (cytosol)
   Genes: g.23273.CDS.4013

10. mannitol-1-phosphate 5-dehydrogenase, EC 1.1.1.17
   D-Mannitol 1-phosphate + Nicotinamide adenine dinucleotide <=> D-Fructose 6-phosphate + proton + Nicotinamide adenine dinucleotide - reduced  (cytosol)
   Genes: g.23273.CDS.1687 or g.23273.CDS.1687

11. sorbitol-6-phosphate dehydrogenase, EC 1.1.1.140
   Nicotinamide adenine dinucleotide + D-Sorbitol 6-phosphate <=> D-Fructose 6-phosphate + proton + Nicotinamide adenine dinucleotide - reduced  (cytosol)
   Genes: (g.23273.CDS.521 or g.23273.CDS.1261) or (g.23273.CDS.1261 or g.23273.CDS.521)

12. D-mannitol dehydrogenase
   D-Mannitol + Nicotinamide adenine dinucleotide <=> D-Fructose + proton + Nicotinamide adenine dinucleotide - reduced  (cytosol)
   Genes: g.23273.CDS.5456

13. Hexokinase (D-Fructose:ATP), EC 2.7.1.1, 2.7.1.4
   ATP + D-Fructose => ADP + D-Fructose 6-phosphate + proton  (cytosol)
   Genes: g.23273.CDS.587 or g.23273.CDS.4166 or g.23273.CDS.2920

14. xylose isomerase, EC 5.3.1.5
   D-glucose <=> D-Fructose  (cytosol)
   Genes: g.23273.CDS.1567 or g.23273.CDS.1855

15. L-rhamnose isomerase, EC 5.3.1.14
   L-Rhamnose <=> L-Rhamnulose  (cytosol)
   Genes: g.23273.CDS.1205 or g.23273.CDS.1205

16. rhamnulokinase, EC 2.7.1.5
   ATP + L-Rhamnulose => ADP + proton + L-Rhamnulose 1-phosphate  (cytosol)
   Genes: g.23273.CDS.1116 or g.23273.CDS.4092

17. D-Sorbitol Dehydrogenase (D-Fructose Producing), EC 1.1.1.14, 1.1.1.15
   Nicotinamide adenine dinucleotide + D-glucitol => D-Fructose + proton + Nicotinamide adenine dinucleotide - reduced  (cytosol)
   Genes: g.23273.CDS.2111

18. L-sorbose 1-phosphate reductase
   Nicotinamide adenine dinucleotide phosphate - reduced + L-Sorbose 1-phosphate <=> Nicotinamide adenine dinucleotide phosphate + D-Sorbitol 6-phosphate  (cytosol)
   Genes: g.23273.CDS.1554

Genes: g.23273.CDS.192, g.23273.CDS.362, g.23273.CDS.681, g.23273.CDS.573, g.23273.CDS.522, g.23273.CDS.5208, g.23273.CDS.587, g.23273.CDS.4166, g.23273.CDS.2920, g.23273.CDS.1687, g.23273.CDS.4013, g.23273.CDS.5456, g.23273.CDS.1205, g.23273.CDS.1116, g.23273.CDS.4092, g.23273.CDS.1735, g.23273.CDS.2111, g.23273.CDS.521, g.23273.CDS.1261, g.23273.CDS.1554, g.23273.CDS.753, g.23273.CDS.200, g.23273.CDS.387, g.23273.CDS.1567, g.23273.CDS.1855